L-isoleucine biosynthesis II in an organism or community that the file does not name
Subsystem of BC (cumbof/muODE), a genome-scale metabolic model of an organism or community that the file does not name. It holds 19 reactions and 9 genes.

1. L-Leucine:2-oxoglutarate aminotransferase (rxn00806_c0), EC 2.6.1.42
   2-Oxoglutarate + L-Leucine ⇌ L-Glutamate + 4MOP  (cytosol)
   Genes: CP022412_2_1210
   KEGG R01090; MetaNetX MNXR96229

2. L-Valine:2-oxoglutarate aminotransferase (rxn00903_c0), EC 2.6.1.42
   2-Oxoglutarate + L-Valine ⇌ L-Glutamate + 3-Methyl-2-oxobutanoate  (cytosol)
   Genes: CP022412_2_1210
   KEGG R01214; MetaNetX MNXR96230

3. L-Isoleucine:2-oxoglutarate aminotransferase (rxn01575_c0), EC 2.6.1.42
   2-Oxoglutarate + L-Isoleucine ⇌ L-Glutamate + 3MOP  (cytosol)
   Genes: CP022412_2_1210
   KEGG R02199; MetaNetX MNXR96228

4. 2,3-Dihydroxy-3-methylbutanoate hydro-lyase (rxn00898_c0), EC 4.2.1.9
   2,3-Dihydroxy-isovalerate → H2O + 3-Methyl-2-oxobutanoate  (cytosol)
   Genes: CP022412_2_3584
   KEGG R01209; MetaNetX MNXR106867

5. (R)-2,3-Dihydroxy-3-methylbutanoate hydro-lyase (rxn15467_c0), EC 4.2.1.9
   (2R)-2,3-dihydroxy-3-methylbutanoate → H2O + 3-Methyl-2-oxobutanoate  (cytosol)
   Genes: CP022412_2_3584

6. pyruvate:pyruvate acetaldehydetransferase (decarboxylating) (rxn00003_c0), EC 2.2.1.6
   2 Pyruvate + H+ → CO2 + ALCTT  (cytosol)
   Genes: CP022412_2_3352 or CP022412_2_3583
   KEGG R00006; MetaNetX MNXR106335

7. 2-Acetolactate pyruvate-lyase (carboxylating) (rxn02185_c0), EC 2.2.1.6
   ALCTT + TPP ⇌ Pyruvate + 2-Hydroxyethyl-ThPP  (cytosol)
   Genes: CP022412_2_3352 or CP022412_2_3583
   KEGG R03050; MetaNetX MNXR107912

8. pyruvate:thiamin diphosphate acetaldehydetransferase (decarboxylating) (rxn00011_c0), EC 2.2.1.6
   Pyruvate + H+ + TPP → CO2 + 2-Hydroxyethyl-ThPP  (cytosol)
   Genes: CP022412_2_3352 or CP022412_2_3583
   KEGG R00014; MetaNetX MNXR102428

9. (S)-2-Aceto-2-hydroxybutanoate pyruvate-lyase (carboxylating) (rxn03194_c0), EC 2.2.1.6
   2-Hydroxyethyl-ThPP + 2-Oxobutyrate ⇌ TPP + 2-Aceto-2-hydroxybutanoate  (cytosol)
   Genes: CP022412_2_3352 or CP022412_2_3583

10. (S)-2-Acetolactate pyruvate-lyase (carboxylating) (rxn15491_c0), EC 2.2.1.6
   TPP + (2S)-2-hydroxy-2-methyl-3-oxobutanoate ⇌ Pyruvate + 2-Hydroxyethyl-ThPP  (cytosol)
   Genes: CP022412_2_3352 or CP022412_2_3583

11. rxn05109 (rxn05109_c0), EC 2.3.3.21
   Pyruvate + H2O + Acetyl-CoA → H+ + CoA + D-Citramalate  (cytosol)
   Genes: CP022412_2_3384 or CP022412_2_3387
   KEGG R07399; MetaNetX MNXR111048

12. (R)-2-Methylmalate hydro-lyase (rxn02749_c0), EC 4.2.1.35
   D-Citramalate ⇌ H2O + Citraconate  (cytosol)
   Genes: CP022412_2_3385 and CP022412_2_3386
   KEGG R03896; MetaNetX MNXR108509

13. rxn02751 (rxn02751_c0)
   H2O + Citraconate ⇌ D-erythro-3-Methylmalate  (cytosol)
   Genes: CP022412_2_3386
   KEGG R03898; MetaNetX MNXR96730

14. (2R,3S)-3-methylmalate:NAD+ oxidoreductase (rxn00735_c0), EC 1.1.1.85
   NAD + D-erythro-3-Methylmalate → CO2 + NADH + 2-Oxobutyrate  (cytosol)
   Genes: CP022412_2_3383
   KEGG R00994; MetaNetX MNXR106779

15. pyruvate:2-oxobutanoate acetaldehydetransferase (decarboxylating) (rxn08043_c0), EC 2.2.1.6
   Pyruvate + H+ + 2-Oxobutyrate → CO2 + 2-Aceto-2-hydroxybutanoate  (cytosol)
   Genes: CP022412_2_3352 or CP022412_2_3583

16. ketol-acid reductoisomerase (2-Acetolactate) (rxn08764_c0), EC 1.1.1.383
   H+ + NADPH + 2-Aceto-2-hydroxybutanoate ⇌ NADP + 2,3-Dihydroxy-3-methylvalerate  (cytosol)

17. (R)-2,3-Dihydroxy-3-methylpentanoate hydro-lyase (rxn03437_c0), EC 4.2.1.9
   2,3-Dihydroxy-3-methylvalerate → H2O + 3MOP  (cytosol)
   Genes: CP022412_2_3584

18. dihydroxy-acid dehydratase (2,3-dihydroxy-3-methylpentanoate) (rxn09889_c0), EC 4.2.1.9
   2,3-Dihydroxy-3-methylvalerate → H2O + (R)-2-Oxo-3-methylpentanoate  (cytosol)
   Genes: CP022412_2_3584

19. pyruvate:pyruvate acetaldehydetransferase (decarboxylating) (rxn15021_c0), EC 2.2.1.6
   2 Pyruvate + H+ → CO2 + (2S)-2-hydroxy-2-methyl-3-oxobutanoate  (cytosol)
   Genes: CP022412_2_3352 or CP022412_2_3583